One subsystem of AGORA2 Staphylococcus aureus subsp aureus C427, a genome-scale metabolic model of Staphylococcus aureus subsp aureus C427, version 2.01: 3 reactions and 1 gene.

1. Myo-Inositol 1-Phosphatase, EC 3.1.3.25
   H2O + 1D-myo-inositol 1-phosphate(2-) => myo-inositol + phosphate  (cytosol)
   Genes: SASG_RS07630
   Rhea 27673; KEGG R01185; MetaNetX MNXR101570

2. Myo-Inositol 3-Phosphatase, EC 3.1.3.25
   H2O + 1D-myo-inositol 3-phosphate(2-) => myo-inositol + phosphate  (cytosol)
   Genes: SASG_RS07630
   Rhea 30742; KEGG R01187; MetaNetX MNXR101574

3. Myo-Inositol 4-Phosphatase, EC 3.1.3.25
   H2O + 1D-myo-inositol 4-phosphate(2-) => myo-inositol + phosphate  (cytosol)
   Genes: SASG_RS07630
   Rhea 30738; KEGG R01186; MetaNetX MNXR101579

Subsystem: Inositol phosphate metabolism